Starch and sucrose metabolism in Staphylococcus aureus subsp aureus VRS7
Subsystem of AGORA2 Staphylococcus aureus subsp aureus VRS7, a genome-scale metabolic model of Staphylococcus aureus subsp aureus VRS7, version 2.01. It holds 5 reactions and 3 genes.

reaction | equation | compartment | EC | gene rule | PMID
FFSD: beta-fructofuranosidase | H2O + Sucrose 6-phosphate → D-Fructose + D-Glucose 6-phosphate | cytosol | 3.2.1.26 | - | -
MALT: Alpha-Glucosidase | H2O + Maltose → 2 D-glucose | cytosol | 3.2.1.20 | MQM_RS12355 | -
MALT6PH: maltose-6-phosphate hydrolase | H2O + Maltose 6-phosphate → D-Glucose 6-phosphate + D-glucose | cytosol | 3.2.1.122 | - | -
MALTATr: maltose O-acetyltransferase | Acetyl-CoA + Maltose ⇌ Acetyl-maltose + CoA | cytosol | 2.3.1.79 | MQM_RS17940 | -
TRE6PH: trehalose-6-phosphate hydrolase | H2O + alpha,alpha-Trehalose 6-phosphate → D-Glucose 6-phosphate + D-glucose | cytosol | 3.2.1.93 | MQM_RS06855 | -